One subsystem of R_gnavus (DriesClose/Validation-PaRMMoSaHN), a genome-scale metabolic model of an organism or community that the file does not name: 19 reactions and 4 genes.

- ATP + 2'-Deoxy-5-hydroxymethylcytidine-5'-diphosphate <=> ADP + 2'-Deoxy-5-hydroxymethylcytidine-5'-triphosphate in the cytosol. ATP:2'-deoxy-5-hydroxymethylcytidine-5'-diphosphate phosphotransferase (EC 2.7.4.6), encoded by BPNJPA_00845. KEGG R00139; MetaNetX MNXR106405.
- ATP + UDP <=> ADP + UTP in the cytosol. ATP:UDP phosphotransferase (EC 2.7.4.6), encoded by BPNJPA_00845. KEGG R00156; MetaNetX MNXR101935.
- ATP + GDP <=> ADP + GTP in the cytosol. ATP:GDP phosphotransferase (EC 2.7.4.6), encoded by BPNJPA_00845. KEGG R00330; MetaNetX MNXR96119.
- ATP + NDP <=> ADP + NTP in the cytosol. ATP:nucleoside-diphosphate phosphotransferase (EC 2.7.4.6), encoded by BPNJPA_00845. KEGG R00331; MetaNetX MNXR106478.
- ATP + CDP <=> ADP + CTP in the cytosol. ATP:CDP phosphotransferase (EC 2.7.4.6), encoded by BPNJPA_00845. KEGG R00570; MetaNetX MNXR101936.
- ATP + IDP <=> ADP + ITP in the cytosol. ATP:IDP phosphotransferase (EC 2.7.4.6), encoded by BPNJPA_00845. KEGG R00722; MetaNetX MNXR101941.
- H2O + NAD + IMP <=> H+ + NADH + XMP in the cytosol. IMP:NAD+ oxidoreductase (EC 1.1.1.205, 1.2.1.14), encoded by BPNJPA_11760. KEGG R01130; MetaNetX MNXR100830.
- NH3 + ATP + XMP => PPi + 3 H+ + AMP + GMP in the cytosol. Xanthosine-5'-phosphate:ammonia ligase (AMP-forming) (EC 6.3.5.2, 6.3.4.1), encoded by BPNJPA_02080. KEGG R01230; MetaNetX MNXR100383.
- H+ + ATP + GMP <=> ADP + GDP in the cytosol. ATP:GMP phosphotransferase (EC 2.7.4.8), encoded by BPNJPA_08430. KEGG R00332; MetaNetX MNXR100144.
- H2O + ATP + L-Glutamine + XMP => PPi + 3 H+ + L-Glutamate + AMP + GMP in the cytosol. Xanthosine-5'-phosphate:L-glutamine amido-ligase (AMP-forming) (EC 6.3.5.2, 6.3.4.1), encoded by BPNJPA_02080. KEGG R01231; MetaNetX MNXR100384.
- ATP + dADP <=> ADP + dATP in the cytosol. ATP:dADP phosphotransferase (EC 2.7.4.6), encoded by BPNJPA_00845. KEGG R01137; MetaNetX MNXR101940.
- H+ + ATP + dGMP <=> ADP + dGDP in the cytosol. ATP:(d)GMP phosphotransferase (EC 2.7.4.8), encoded by BPNJPA_08430. KEGG R02090; MetaNetX MNXR97320.
- ATP + dGDP <=> ADP + dGTP in the cytosol. ATP:dGDP phosphotransferase (EC 2.7.4.6), encoded by BPNJPA_00845. KEGG R01857; MetaNetX MNXR96118.
- ATP + dTDP <=> ADP + TTP in the cytosol. ATP:dTDP phosphotransferase (EC 2.7.4.6), encoded by BPNJPA_00845. KEGG R02093; MetaNetX MNXR101937.
- ATP + dCDP <=> ADP + dCTP in the cytosol. ATP:dCDP phosphotransferase (EC 2.7.4.6), encoded by BPNJPA_00845. KEGG R02326; MetaNetX MNXR101939.
- ATP + dUDP <=> ADP + dUTP in the cytosol. ATP:dUDP phosphotransferase (EC 2.7.4.6), encoded by BPNJPA_00845. KEGG R02331; MetaNetX MNXR101938.
- ATP + dIDP <=> ADP + dITP in the cytosol. ATP:dIDP phosphotransferase (EC 2.7.4.6), encoded by BPNJPA_00845. KEGG R03530; MetaNetX MNXR101934.
- H2O + NAD + 6-Thioinosine 5'-monophosphate <=> H+ + NADH + 6-Thioxanthine 5'-monophosphate in the cytosol. 6-thioinosine 5'-monophosphate:NAD+ oxidoreductase (EC 1.1.1.205, 1.2.1.14), encoded by BPNJPA_11760. KEGG R08240; MetaNetX MNXR95106.
- H2O + ATP + L-Glutamine + 6-Thioxanthine 5'-monophosphate => PPi + 3 H+ + L-Glutamate + AMP + 6-Thioguanosine monophosphate in the cytosol. 6-thioxanthine 5'-monophosphate:L-glutamine amido-ligase (AMP-forming) (EC 6.3.5.2, 6.3.4.1), encoded by BPNJPA_02080. KEGG R08244; MetaNetX MNXR95107.

Genes: BPNJPA_00845, BPNJPA_08430, BPNJPA_11760, BPNJPA_02080

Subsystem: guanosine ribonucleotides de novo biosynthesis